A KEGG organism pathway
Organism: Arthrobacter sp. Helios (Prokaryotes > Bacteria > Actinomycetota > Arthrobacter)
The steps and any description are KEGG's general ones. This genome's genes are matched to them by orthology.
Only part of this genome's gene assignments is listed here.

Reactions:
* Daidzin => Daidzein. Daidzin + H2O <=> Daidzein + beta-D-Glucose (R13051, EC 3.2.1.21). Catalysed by beta-glucosidase: ArtHe_01280.
* Genistin => Genistein. Genistin + H2O <=> Genistein + beta-D-Glucose (R13052, EC 3.2.1.21). Catalysed by beta-glucosidase: ArtHe_01280.
* Isoquercitrin => Quercetin. Isoquercitrin + H2O <=> Quercetin + beta-D-Glucose (R13065, EC 3.2.1.21). Catalysed by beta-glucosidase: ArtHe_01280.
* Naringenin 7-O-beta-D-glucoside => Naringenin. Naringenin 7-O-beta-D-glucoside + H2O <=> Naringenin + beta-D-Glucose (R13081, EC 3.2.1.21). Catalysed by beta-glucosidase: ArtHe_01280.

This pathway is Degradation of flavonoids - Arthrobacter sp. Helios.
KEGG pathway artl00946
Class: Metabolism > Biosynthesis of other secondary metabolites

Flavonoids are polyphenolic compounds with the C6-C3-C6 skeleton structure. Natural flavonoids, including their O-glycoside and C-glycoside forms, are synthesized as plant secondary metabolites and thus ubiquitously found in foods of plant origin. Because of the potential health benefits of dietary flavonoids, there has been much interest in characterizing the involvement of gut microbiome and identifying key metabolites and their interactions. For example, equol metabolized from soy products is known to have estrogenic activity.
